EMBL GEMs Cutibacterium granulosum DSM 20700: Murein Biosynthesis
Organism: Cutibacterium granulosum DSM 20700
9 reactions and 3 genes.
The model file names no subsystems; reactions are grouped by the subsystem or pathway that their identifiers have in BiGG, VMH, KEGG or MetaCyc, so a group may be only a fragment of its pathway.

1. Murein D,D-carboxypeptidase (murein5p3p) (periplasm) (MDDCP5pp), EC 3.4.16.4
   H2O + Two linked disacharide pentapeptide and tripeptide murein units (uncrosslinked, middle of chain) => D-Alanine + Two linked disacharide tetrapeptide and tripeptide murein units (uncrosslinked, middle of chain)  (periplasm)
   Genes: WP_021104043.1

2. Murein L,D-carboxypeptidase (murein4p3p) (periplasm) (MLDCP2Bpp), EC 3.4.17.13
   H2O + Two linked disacharide tetrapeptide and tripeptide murein units (uncrosslinked, middle of chain) => D-Alanine + Two linked disacharide tripeptide murein units (uncrosslinked, middle of chain)  (periplasm)

3. Murein polymerizing transglycosylase (MPTG)
   2 Undecaprenyl-diphospho-N-acetylmuramoyl-(N-acetylglucosamine)-L-ala-D-glu-meso-2,6-diaminopimeloyl-D-ala-D-ala [cytosol] => 2 H+ [cytosol] + 2 Undecaprenyl diphosphate [cytosol] + Two linked disacharide pentapeptide murein units (uncrosslinked, middle of chain) [periplasm]
   Genes: WP_021104006.1

4. Murein crosslinking transpeptidase 1A:(A2pm->D-ala) (periplasm) (MCTP1App)
   Two linked disacharide pentapeptide murein units (uncrosslinked, middle of chain) => D-Alanine + Two disacharide linked murein units, pentapeptide crosslinked tetrapeptide (A2pm->D-ala) (middle of chain)  (periplasm)
   Genes: WP_021103809.1

5. Murein D,D-carboxypeptidase (murein5px4p) (periplasm) (MDDCP1pp), EC 3.4.16.4
   H2O + Two disacharide linked murein units, pentapeptide crosslinked tetrapeptide (A2pm->D-ala) (middle of chain) => D-Alanine + Two disacharide linked murein units, tetrapeptide corsslinked tetrapeptide (A2pm->D-ala) (middle of chain)  (periplasm)
   Genes: WP_021104043.1

6. Murein crosslinking transpeptidase 1B:(A2pm->A2pm) (periplasm) (MCTP1Bpp)
   Two linked disacharide pentapeptide murein units (uncrosslinked, middle of chain) => D-Alanyl-D-alanine + Two disacharide linked murein units, pentapeptide corsslinked tripeptide (A2pm->A2pm) (middle of chain)  (periplasm)
   Genes: WP_021103809.1

7. Murein D,D-carboxypeptidase (murein5p5p) (periplasm) (MDDCP3pp), EC 3.4.16.4
   H2O + Two linked disacharide pentapeptide murein units (uncrosslinked, middle of chain) => D-Alanine + Two linked disacharide pentapeptide and tetrapeptide murein units (uncrosslinked, middle of chain)  (periplasm)
   Genes: WP_021104043.1

8. Murein D,D-carboxypeptidase (murein5p4p) (periplasm) (MDDCP4pp), EC 3.4.16.4
   H2O + Two linked disacharide pentapeptide and tetrapeptide murein units (uncrosslinked, middle of chain) => D-Alanine + Two linked disacharide tetrapeptide murein units (uncrosslinked, middle of chain)  (periplasm)
   Genes: WP_021104043.1

9. Murein L,D-carboxypeptidase (murein4p4p) (periplasm) (MLDCP1Bpp), EC 3.4.17.13
   H2O + Two linked disacharide tetrapeptide murein units (uncrosslinked, middle of chain) => D-Alanine + Two linked disacharide tetrapeptide and tripeptide murein units (uncrosslinked, middle of chain)  (periplasm)

Genes: WP_021103809.1, WP_021104043.1, WP_021104006.1